Cofactor and Prosthetic Group Biosynthesis,  Pyrroloquinoline quinone biosynthesis in Pseudomonas putida KT2440
Subsystem of m9-EX_glc_e7.44-imipenem_7minContext_Model (extrevaro/e-merlin), a genome-scale metabolic model of Pseudomonas putida KT2440. It holds 6 reactions and 4 genes.
The model file names no subsystems; reactions are grouped by the subsystem or pathway that their identifiers have in BiGG, VMH, KEGG or MetaCyc, so a group may be only a fragment of its pathway.

1. Peptide pqqA ligase  glutamate tyrosine ligase (PQQAC)
   Peptide pqqA from Pseudomonas putida MWTKPAYTDLRIGFEVTMYFANR => 2 H+ + Peptide pqqA from pseudomonas cycled  (cytosol)
   Genes: PP_0376 and PP_0380

2. PqqF endopeptidase (PQQFEP)
   4 H2O + Peptide pqqA from pseudomonas cycled => 2 amino 4 5 2 amino 2 carboxylatoethyl 2 hydroxyphenylpentanedioate + Tripeptide derivated from pqq biosynthesis  (cytosol)
   Genes: PP_0381

3. Pyrroloquinolone quinone biosynthesis  3pqq (3PQQS)
   2 amino 4 5 2 amino 2 carboxylatoethyl 2 hydroxyphenylpentanedioate <=> 2 amino 4 3 2 amino 2 carboxylatoethyl 6 oxocyclohexa 1 4 dien 1 ylpentanedioate  (cytosol)

4. Pyrroloquinoline quinone biosynthesis  2pqq (2PQQS)
   2 amino 4 3 2 amino 2 carboxylatoethyl 6 oxocyclohexa 1 4 dien 1 ylpentanedioate <=> 6 2 amino 2 carboxylatoethyl 1 2 3 4 tetrahydroquinoline 2 4 dicarboxylate + H2O  (cytosol)

5. Pyrroloquinoline quinone biosynthesis  1pqq (1PQQS)
   6 2 amino 2 carboxylatoethyl 1 2 3 4 tetrahydroquinoline 2 4 dicarboxylate + O2 <=> 6 2 amino 2 carboxylatoethyl 7 hydroxy 8 oxo 1 2 3 4 7 8 hexahydroquinoline 2 4 dicarboxylate  (cytosol)

6. Pyrroloquinoline quinone synthase (PQQH2S)
   6 2 amino 2 carboxylatoethyl 7 hydroxy 8 oxo 1 2 3 4 7 8 hexahydroquinoline 2 4 dicarboxylate + 3 O2 <=> 2 Hydrogen peroxide + 2 H2O + Reduced pyrroloquinoline-quinone  (cytosol)
   Genes: PP_0378